AGORA2 Campylobacter coli 2698: Pyruvate metabolism
Organism: Campylobacter coli 2698
14 reactions and 16 genes.

reaction | equation | compartment | EC | gene rule | PMID
aldehyde dehydrogenase (aminoacetaldehyde, nad[c]) | Aminoacetaldehyde + H2O + NAD+ <-> Glycine + 2 H+ + NADH | cytosol | 1.2.1.3 | aldA | -
Acetyl-CoA:carbon-dioxide ligase (ADP-forming) | Acetyl-CoA + Carboxybiotin-carboxyl-carrier protein -> Holocarboxylase (biotin covalent bound to Lys residue of apoC) + Malonyl-CoA | cytosol | 6.4.1.2 | CCO117_RS01275 and CCO117_RS00565 | -
acetate kinase | Acetate + ATP <-> Acetyl phosphate + ADP | cytosol | 2.7.2.1 | CCO117_RS01595 or FOC43_RS04170 | -
phosphotransacetylase | Acetyl-CoA + phosphate <-> Acetyl phosphate + CoA | cytosol | 2.3.1.8 | WP_002784232.1 or CCO117_RS01600 | -
(R)-Acetoin racemase | (R)-Acetoin <-> (S)-Acetoin | cytosol | - | rpe or CCO117_RS05395 | -
alcohol dehydrogenase (glycerol) | D-Glyceraldehyde + H+ + NADH <-> Glycerol + NAD+ | cytosol | 1.1.1.1 | WP_002799274.1 or CCO117_RS06535 | -
Lactaldehyde Dehydrogenase | H2O + (S)-lactaldehyde + NAD+ -> 2 H+ + L-lactate + NADH | cytosol | 1.2.1.22 | CCO117_RS04820 | -
L-Lactate dehydrogenase, irreversible | 2 Ferricytochrome c + L-lactate -> 2 Ferrocytochrome C + 2 H+ + Pyruvate | cytosol | - | CCO117_RS03595 | -
2-aceto-2-hydroxybutanoate synthase | 2-Oxobutanoate + H+ + Pyruvate -> (S)-2-Aceto-2-hydroxybutanoate + CO2 | cytosol | 2.2.1.6 | FOC43_RS01170 | -
D-Lactate Dehydrogenase | D-lactate + NAD+ <-> H+ + NADH + Pyruvate | cytosol | 1.1.1.28 | - | -
Pyruvate-flavodoxin oxidoreductase (EC 1.2.7.-) | Acetyl-CoA + CO2 + Reduced ferredoxin <-> CoA + Oxidized ferredoxin + H+ + Pyruvate | cytosol | 1.2.7.1 | CCO117_RS04270 | -
L-Lactate dehydrogenase (ubiquinone) | L-lactate + Ubiquinone-8 -> Pyruvate + Ubiquinol-8 | cytosol | 1.1.2.3 | CCO117_RS03595 | -
L-Lactate dehydrogenase (menaquinone) | L-lactate + Menaquinone 8 -> Menaquinol 8 + Pyruvate | cytosol | 1.1.2.3 | CCO117_RS03595 | -
Malic Enzyme (NADP) | L-malate + NADP+ -> CO2 + NADPH + Pyruvate | cytosol | 1.1.1.40 | CCO117_RS06095 | -

Genes: aldA, CCO117_RS01275, CCO117_RS00565, FOC43_RS01170, CCO117_RS01595, FOC43_RS04170, rpe, CCO117_RS05395, WP_002799274.1, CCO117_RS06535, CCO117_RS04820, CCO117_RS03595, CCO117_RS06095, CCO117_RS04270, WP_002784232.1, CCO117_RS01600